1262792.0 (lanl/friendlyNets): Fatty acid elongation
Organism: Clostridium sp. CAG:299
6 reactions and 1 gene.
The model file names no subsystems; reactions are grouped by the subsystem or pathway that their identifiers have in BiGG, VMH, KEGG or MetaCyc, so a group may be only a fragment of its pathway.

1. Hexanoyl-CoA:acetyl-CoA C-acyltransferase, EC 2.3.1.16
   Hexanoyl-CoA + Acetyl-CoA <=> 3-Oxooctanoyl-CoA + CoA  (cytosol)
   Genes: CDD40183.1

2. Octanoyl-CoA:acetyl-CoA C-acyltransferase, EC 2.3.1.16
   Octanoyl-CoA + Acetyl-CoA <=> 3-Oxodecanoyl-CoA + CoA  (cytosol)
   Genes: CDD40183.1 or CDD40183.1

3. myristoyl-CoA:acetylCoA C-myristoyltransferase, EC 2.3.1.155, 2.3.1.16
   Myristoyl-CoA + Acetyl-CoA <=> 3-Oxopalmitoyl-CoA + CoA  (cytosol)
   Genes: CDD40183.1

4. Decanoyl-CoA:acetyl-CoA C-acyltransferase, EC 2.3.1.16
   Decanoyl-CoA + Acetyl-CoA <=> 3-Oxododecanoyl-CoA + CoA  (cytosol)
   Genes: CDD40183.1 or CDD40183.1

5. butanoyl-CoA:acetyl-CoA C-butanoyltransferase, EC 2.3.1.16, 2.3.1.9
   Butyryl-CoA + Acetyl-CoA <=> 3-Oxohexanoyl-CoA + CoA  (cytosol)
   Genes: CDD40183.1 or CDD40183.1

6. Lauroyl-CoA:acetyl-CoA C-acyltransferase, EC 2.3.1.16
   Lauroyl-CoA + Acetyl-CoA <=> 3-Oxotetradecanoyl-CoA + CoA  (cytosol)
   Genes: CDD40183.1 or CDD40183.1